One subsystem of 1287066.3 (emmamglass/PATHGENN), a genome-scale metabolic model of Enterococcus faecalis DENG1: 14 reactions and 10 genes.
The model file names no subsystems; reactions are grouped by the subsystem or pathway that their identifiers have in BiGG, VMH, KEGG or MetaCyc, so a group may be only a fragment of its pathway.
Identifiers like agg:C1N71_08175 are KEGG genes, often of other species, which seem to stand in for this genome's matching genes.

1. 3-Hydroxy-2-methylpropanoate:NAD+ oxidoreductase, EC 1.1.1.31, 1.1.1.35
   NAD + (2R)-3-hydroxy-2-methylpropanoate <-> NADH + (2S)-2-methyl-3-oxopropanoate + H+  (cytosol)
   Genes: agg:C1N71_08175 or efa:EF2889

2. Methylmalonate-Semialdehyde Dehydrogenase (Acylating), EC 1.2.1.27
   NAD + CoA + (2S)-2-methyl-3-oxopropanoate <-> NADH + CO2 + Propionyl-CoA  (cytosol)
   Genes: efn:DENG_02298

3. (S)-Methylmalonate semialdehyde:NAD+ oxidoreductase, EC 1.2.1.3
   3-Oxo-2-methylpropanoate + H2O + NAD <-> Methylmalonate + NADH + 2 H+  (cytosol)
   Genes: efl:EF62_0622

4. (S)-3-Hydroxyisobutyryl-CoA hydro-lyase, EC 4.2.1.17
   Methacrylyl-CoA + H2O <-> (S)-3-Hydroxyisobutyryl-CoA  (cytosol)
   Genes: dex:HWD60_13890

5. Enoyl-Coa Hydratase, 3-Hydroxyisovaleryl-Coa Forming, EC 4.2.1.17
   Dimethylacryloyl-CoA + H2O <-> 3-Hydroxyisovaleryl-CoA  (cytosol)
   Genes: dex:HWD60_13890

6. Unsaturated Acyl-Coa Hydratase, EC 4.2.1.17
   2-methyl-3-hydroxy-butyryl-CoA <-> Tiglyl-CoA + H2O  (cytosol)
   Genes: dex:HWD60_13890

7. Valine Transaminase, EC 2.6.1.42, 2.6.1.6
   L-Valine + 2-Oxoglutarate <-> L-Glutamate + 3-Methyl-2-oxobutanoate  (cytosol)
   Genes: efn:DENG_01976

8. Isoleucine Transaminase, EC 2.6.1.42
   L-Isoleucine + 2-Oxoglutarate <-> L-Glutamate + 3MOP  (cytosol)
   Genes: efn:DENG_01976

9. BRANCHED-CHAINAMINOTRANSFERLEU-RXN, EC 2.6.1.42, 2.6.1.6, 2.6.1.67
   L-Leucine + 2-Oxoglutarate <-> L-Glutamate + 4MOP  (cytosol)
   Genes: efn:DENG_01976

10. 3-methyl-2-oxobutanoate dehydrogenase, 4-Methyl-2-oxopentanoate transforming, EC 1.2.4.4
   TPP + 4MOP + H+ <-> 3-Methyl-1-hydroxybutyl-TPP + CO2  (cytosol)
   Genes: vbs:EGM51_15505 or efa:EF1659 or efs:EFS1_1416

11. 3-methyl-2-oxobutanoate dehydrogenase, 3-Methyl-2-oxopentanoate transforming, EC 1.2.4.4
   3MOP + TPP + H+ <-> 2-Methyl-1-hydroxybutyl-TPP + CO2  (cytosol)
   Genes: vbs:EGM51_15505 or efa:EF1659 or efs:EFS1_1416

12. 3-methyl-2-oxobutanoate dehydrogenase, EC 1.2.4.4
   TPP + H+ + 3-Methyl-2-oxobutanoate <-> CO2 + 2-Methyl-1-hydroxypropyl-TPP  (cytosol)
   Genes: vbs:EGM51_15505 or efa:EF1659 or efs:EFS1_1416

13. 3-methyl-2-oxobutanoate dehydrogenase, 2-Methyl-1-hydroxypropyl-ThPP transforming, EC 1.2.4.4
   2-Methyl-1-hydroxypropyl-TPP + Lipoamide <-> TPP + S-(2-Methylpropionyl)-dihydrolipoamide  (cytosol)
   Genes: vbs:EGM51_15505 or efa:EF1659 or efs:EFS1_1416

14. Dihydrolipoyllysine-Residue (2-Methylpropanoyl)Transferase, Isobutyryl-Coa Forming, EC 2.3.1.168
   CoA + S-(2-Methylpropionyl)-dihydrolipoamide <-> Isobutyryl-CoA + Dihydrolipoamide  (cytosol)
   Genes: efs:EFS1_1414

Genes: agg:C1N71_08175, efa:EF2889, vbs:EGM51_15505, efa:EF1659, efs:EFS1_1416, efl:EF62_0622, dex:HWD60_13890, efn:DENG_01976, efs:EFS1_1414, efn:DENG_02298

Subsystem: Valine, leucine and isoleucine degradation